Exchange and demand reactions in Collinsella aerofaciens
Subsystem of 74426.49 (emmamglass/ProbioticsAndWomensHealth), a genome-scale metabolic model of Collinsella aerofaciens. It holds 46 reactions.

Boundary reactions, extracellular, both ways: PAN; Pyridoxol; L-Phenylalanine; Mn2+; L-Tyrosine; Phosphate; L-Histidine; Ca2+; Cl-; Fe2+; Riboflavin; 5-Hydroxyisourate; BIOT; Thiamin; L-Glutamate; L-Proline; L-Methionine; L-Valine; Inosine; Adenosine; Deoxyuridine; Thyminose; L-Tryptophan; Nicotinamide; Na+; K+; Folate; Mg; Sulfate; L-Leucine; Co2+; H+; H2O; L-Alanine; L-Arginine; L-Asparagine; L-Aspartate; L-Cysteine; L-Glutamine; Glycine; L-Isoleucine; L-Lysine; L-Serine; L-Threonine; D-Glucose.

Boundary reactions, cytosol, leaves the system: Biomass.